One subsystem of AGORA2 Acinetobacter sp OIFC021, a genome-scale metabolic model of Acinetobacter sp OIFC021, version 2.01: 9 reactions and 8 genes.

- Fe2+ + Protoporphyrin → 2 H+ + Protoheme in the cytosol. Ferrochelatase, Cytosol, encoded by ACIN5021_RS20805.
- Farnesyl diphosphate + H2O + Protoheme → Heme O + Diphosphate in the cytosol. Heme O synthase (EC 2.5.1.-), encoded by ACIN5021_RS08820.
- L-Glutamate 1-semialdehyde ⇌ 5-Amino-4-oxopentanoate in the cytosol. glutamate-1-semialdehyde aminotransferase (EC 5.4.3.8), encoded by ACIN5021_RS18675.
- 2 5-Amino-4-oxopentanoate → 2 H2O + H+ + Porphobilinogen in the cytosol. Porphobilinogen Synthase (EC 4.2.1.24), encoded by ACIN5021_RS17235.
- H2O + 4 Porphobilinogen → Hydroxymethylbilane + 4 Ammonium in the cytosol. Hydroxymethylbilane Synthase (EC 2.5.1.61, 4.3.1.8), encoded by ACIN5021_RS19920.
- Hydroxymethylbilane → H2O + Uroporphyrinogen III in the cytosol. Uroporphyrinogen-Iii Synthase (EC 4.2.1.75), encoded by ACIN5021_RS19925.
- 4 H+ + Uroporphyrinogen III → 4 CO2 + Coproporphyrinogen III in the cytosol. Uroporphyrinogen Decarboxylase (Uroporphyrinogen Iii) (EC 4.1.1.37), encoded by ACIN5021_RS18945.
- Coproporphyrinogen III + 2 H+ + O2 → 2 CO2 + 2 H2O + Protoporphyrinogen IX in the cytosol. Coproporphyrinogen Oxidase (O2 Required) (EC 1.3.3.3), encoded by ACIN5021_RS17875.
- UroporphyrinogenI + 4 H+ → 4 CO2 + Coproporphyrinogen I in the cytosol. uroporphyrinogen decarboxylase (uroporphyrinogen I) (EC 4.1.1.37), encoded by ACIN5021_RS18945.

Genes: ACIN5021_RS17875, ACIN5021_RS20805, ACIN5021_RS18675, ACIN5021_RS08820, ACIN5021_RS19920, ACIN5021_RS17235, ACIN5021_RS19925, ACIN5021_RS18945

Subsystem: Heme synthesis